One subsystem of Path2Models BMID000000141577, a genome-scale metabolic model of Bordetella bronchiseptica (strain ATCC BAA-588 / NCTC 13252 / RB50): 7 reactions and 11 genes.
The model assigns no subsystems; reactions are grouped by the KEGG pathway of their KEGG reaction, so a group may be only a fragment of its pathway. Arrows are two-way because the pipeline did not curate directions.

- H(+) + dTDP-4-dehydro-6-deoxy-L-mannose(2-) + NADPH <-> NADP(+) + dTDP-6-deoxy-beta-L-mannose in the intracellular. dTDP-6-deoxy-L-talose:NADP+ 4-oxidoreductase (EC 1.1.1.133, 1.1.1.134), encoded by BB0174 or MetaCyc_BB0174_MONOMER. KEGG R02776, R02777.
- dTDP-4-dehydro-6-deoxy-L-mannose(2-) <-> dTDP-4-dehydro-6-deoxy-alpha-D-glucose in the intracellular. dTDP-4-dehydro-6-deoxy-D-glucose 3,5-epimerase (EC 5.1.3.13), encoded by BB0173 or MetaCyc_BB0173_MONOMER. KEGG R06514.
- H2O + dTDP-4-dehydro-6-deoxy-alpha-D-glucose <-> dTDP-alpha-D-glucose in the intracellular. dTDPglucose 4,6-hydro-lyase (EC 4.2.1.46), encoded by BB0175 or MetaCyc_BB0175_MONOMER. KEGG R06513.
- H(+) + diphosphate(3-) + dTDP-alpha-D-glucose <-> H(+) + dTTP(3-) + alpha-D-glucose 1-phosphate(2-) in the intracellular. dTTP:alpha-D-glucose-1-phosphate thymidylyltransferase (EC 2.7.7.24, 2.7.7.33), no gene assigned. KEGG R02328.
- beta-D-glucose 6-phosphate(2-) <-> alpha-D-glucose 1-phosphate(2-) in the intracellular. alpha-D-Glucose 1-phosphate 1,6-phosphomutase (EC 5.4.2.2, 5.4.2.5), encoded by BB0885. KEGG R08639.
- beta-D-glucose 6-phosphate(2-) <-> 1D-myo-inositol 3-phosphate(2-) in the intracellular. 1D-myo-inositol-3-phosphate lyase (isomerizing) (EC 5.5.1.4), no gene assigned. KEGG R07324.
- H2O + 1D-myo-inositol 3-phosphate(2-) <-> myo-inositol + phosphate in the intracellular. 1D-myo-Inositol 3-phosphate phosphohydrolase (EC 3.1.3.25), encoded by BB1729 or BB4174 or MetaCyc_BB4174_MONOMER or MetaCyc_BB1805_MONOMER. KEGG R01187.

Subsystem: Streptomycin biosynthesis